Vitamin B6 metabolism in Mesosutterella multiformis
Subsystem of 2259133.3 (emmamglass/ProbioticsAndWomensHealth), a genome-scale metabolic model of Mesosutterella multiformis. It holds 9 reactions and 7 genes.
The model file names no subsystems; reactions are grouped by the subsystem or pathway that their identifiers have in BiGG, VMH, KEGG or MetaCyc, so a group may be only a fragment of its pathway.
The model names genes by KEGG entries, such as bur:Bcep18194_B2855. These are probably homologs, not this organism's own genes.

1. PYRIDOXINE-4-DEHYDROGENASE-RXN, EC 1.1.1.65
   Pyridoxol + NADP <=> Pyridoxal + NADPH + H+  (cytosol)
   Genes: bur:Bcep18194_B2855

2. Rxnbwi-11.D, EC 2.7.1.35
   ATP + Pyridoxal <=> Pyridoxal phosphate + ADP + H+  (cytosol)
   Genes: dho:Dia5BBH33_12050

3. NAD-dependent threonine 4-phosphate dehydrogenase, EC 1.1.1.262
   4-(Phosphonooxy)-threonine + NAD <=> 2-Amino-3-oxo-4-phosphonooxybutyrate + NADH + H+  (cytosol)
   Genes: rhj:HZY79_12550

4. rxn05116
   H+ + 2-Amino-3-oxo-4-phosphonooxybutyrate => CO2 + 3-Amino-2-oxopropyl phosphate  (cytosol)
   Genes: rhj:HZY79_12550

5. pyridoxine 5'-phosphate synthase, EC 2.6.99.2
   3-Amino-2-oxopropyl phosphate + 1-deoxy-D-xylulose5-phosphate => Pyridoxine phosphate + 2 H2O + Phosphate + H+  (cytosol)
   Genes: ctt:CtCNB1_0984

6. 2.7.1.35 (Plastidal), EC 2.7.1.-
   ATP + Pyridoxol <=> ADP + H+ + Pyridoxine phosphate  (cytosol)
   Genes: dho:Dia5BBH33_12050

7. O-Phospho-4-hydroxy-L-threonine phospho-lyase (adding water), EC 4.2.3.1
   H2O + 4-(Phosphonooxy)-threonine => 4-Hydroxy-L-threonine + Phosphate  (cytosol)
   Genes: bbay:A4V04_07280 or bbay:A4V04_05065

8. 2.7.1.35 (Plastidal)
   PM + ATP <=> Pyridoxamine phosphate + ADP + H+  (cytosol)
   Genes: dho:Dia5BBH33_12050

9. O-Phospho-4-hydroxy-L-threonine:2-oxoglutarate aminotransferase, EC 2.6.1.52
   4-(Phosphonooxy)-threonine + 2-Oxoglutarate <=> 2-Oxo-3-hydroxy-4-phosphobutanoate + L-Glutamate  (cytosol)
   Genes: enm:EBS_1049

Genes: ctt:CtCNB1_0984, bur:Bcep18194_B2855, rhj:HZY79_12550, bbay:A4V04_07280, bbay:A4V04_05065, dho:Dia5BBH33_12050, enm:EBS_1049